One subsystem of AGORA2 Enterococcus faecium 504, a genome-scale metabolic model of Enterococcus faecium 504, version 2.01: 3 reactions and 3 genes.

1. formimidoylglutamase, EC 3.5.3.8
   N-Formimidoyl-L-glutamate + H2O + H+ → Formamide + L-glutamate  (cytosol)
   Genes: HMPREF1347_RS03855

2. histidinol-phosphatase, EC 3.1.3.15
   H2O + L-Histidinol phosphate → L-Histidinol + phosphate  (cytosol)
   Genes: 1134805.3.2020_11.peg

3. N-Formyl-L-aspartate amidohydrolase
   H2O + N-Formyl-L-aspartate ⇌ L-aspartate + Formate  (cytosol)
   Genes: HMPREF1347_RS07010

Genes: HMPREF1347_RS03855, 1134805.3.2020_11.peg, HMPREF1347_RS07010

Subsystem: Histidine metabolism